Path2Models BMID000000140383: Glycolysis / Gluconeogenesis
Organism: Pseudomonas syringae pv. tomato (strain DC3000)
39 reactions and 34 genes.
The model assigns no subsystems; reactions are grouped by the KEGG pathway of their KEGG reaction, so a group may be only a fragment of its pathway. Arrows are two-way because the pipeline did not curate directions.

- D-fructofuranose 1,6-bisphosphate(4-) ⇌ D-glyceraldehyde 3-phosphate + glycerone phosphate in the intracellular. D-fructose-1,6-bisphosphate D-glyceraldehyde-3-phosphate-lyase (glycerone-phosphate-forming) (EC 4.1.2.13), encoded by fba.
- H(+) + NADH(2-) + 3-phosphonato-D-glyceroyl phosphate(4-) ⇌ D-glyceraldehyde 3-phosphate + NAD(+) + phosphate in the intracellular. D-glyceraldehyde-3-phosphate:NAD+ oxidoreductase (phosphorylating) (EC 1.2.1.12, 1.2.1.13, 1.2.1.59), encoded by gap or PSPTO_RS10885.
- glycerone phosphate ⇌ D-glyceraldehyde 3-phosphate in the intracellular. D-glyceraldehyde-3-phosphate aldose-ketose-isomerase (EC 5.3.1.1), encoded by tpiA.
- H(+) + 3-phosphonato-D-glyceroyl phosphate(4-) + NADPH ⇌ NADP(+) + D-glyceraldehyde 3-phosphate + phosphate in the intracellular. D-glyceraldehyde-3-phosphate:NADP+ oxidoreductase (phosphorylating) (EC 1.2.1.13, 1.2.1.59), encoded by gap or PSPTO_RS10885.
- H(+) + NADPH + acetaldehyde ⇌ ethanol + NADP(+) in the intracellular. Ethanol:NADP+ oxidoreductase (EC 1.1.1.1, 1.1.1.184, 1.1.1.191, 1.1.1.2, 1.1.1.21, 1.1.1.215, 1.1.1.263, 1.1.1.265, 1.1.1.283, 1.1.1.71, 1.1.1.72, 1.1.1.79, 1.1.1.91), encoded by PSPTO_RS11340 or PSPTO_RS08165 or yiaY.
- H(+) + NADH(2-) + acetaldehyde ⇌ ethanol + NAD(+) in the intracellular. ethanol:NAD+ oxidoreductase (EC 1.1.1.1, 1.1.1.6, 1.1.1.71, 1.1.1.78), encoded by PSPTO_RS08165 or yiaY or PSPTO_RS11340.
- 2 H(+) + 2 ferrocytochrome c + acetaldehyde ⇌ 2 ferricytochrome c + ethanol in the intracellular. ethanol:cytochrome c oxidoreductase (EC 1.1.2.8), encoded by PSPTO_RS08165 or PSPTO_RS11340 or yiaY.
- 2 H(+) + 2 a reduced cytochrome cL + acetaldehyde ⇌ ethanol + 2 Cytochrome cL in the intracellular. ethanol:cytochrome c oxidoreductase (EC 1.1.2.7), encoded by PSPTO_RS08165 or PSPTO_RS11340 or yiaY.
- H2O + acetaldehyde + NAD(+) ⇌ 2 H(+) + NADH(2-) + acetate in the intracellular. Acetaldehyde:NAD+ oxidoreductase (EC 1.17.1.4, 1.2.1.18, 1.2.1.19, 1.2.1.21, 1.2.1.22, 1.2.1.24, 1.2.1.28, 1.2.1.3, 1.2.1.31, 1.2.1.32, 1.2.1.36, 1.2.1.39, 1.2.1.41, 1.2.1.46, 1.2.1.47, 1.2.1.48, 1.2.1.5, 1.2.1.69, 1.2.1.8, 1.5.1.12), encoded by exaC or amaB or PSPTO_RS18835.
- diphosphate(3-) + AMP + acetyl-CoA(4-) ⇌ CoA + acetate + ATP in the intracellular. Acetate:CoA ligase (AMP-forming) (EC 6.2.1.1), encoded by acs.
- H2O + NADP(+) + acetaldehyde ⇌ 2 H(+) + acetate + NADPH in the intracellular. Acetaldehyde:NADP+ oxidoreductase (EC 1.2.1.3, 1.2.1.4, 1.2.1.5), encoded by exaC or amaB or PSPTO_RS18835.
- CoA + acetate + ATP ⇌ acetyl-CoA(4-) + ADP + phosphate in the intracellular. Acetate:CoA ligase (ADP-forming) (EC 6.2.1.13), encoded by acs.
- dihydrolipoylprotein + acetyl-CoA(4-) ⇌ CoA + [Dihydrolipoyllysine-residue acetyltransferase] S-acetyldihydrolipoyllysine in the intracellular. acetyl-CoA:enzyme N6-(dihydrolipoyl)lysine S-acetyltransferase (EC 2.3.1.12), encoded by aceF or lpdA or aceE or PSPTO_RS20010 or aceE.
- H(+) + [Dihydrolipoyllysine-residue acetyltransferase] S-acetyldihydrolipoyllysine + Thiamine diphosphate ⇌ 2-Hydroxyethyl-ThPP + Enzyme N6-(lipoyl)lysine in the intracellular. R03270 (EC 1.2.4.1), encoded by aceE or PSPTO_RS20010 or aceE or lpdA or aceF.
- H(+) + H(+) + pyruvate + Thiamine diphosphate ⇌ CO(2) + 2-Hydroxyethyl-ThPP in the intracellular. pyruvate:thiamin diphosphate acetaldehydetransferase (decarboxylating) (EC 1.2.4.1, 2.2.1.6, 4.1.1.1), encoded by aceE or PSPTO_RS20010 or aceE or PSPTO_RS05165 or ilvN or lpdA or aceF.
- CO(2) + ADP + phosphoenolpyruvate ⇌ ATP + oxaloacetate in the intracellular. ATP:oxaloacetate carboxy-lyase (transphosphorylating;phosphoenolpyruvate-forming) (EC 4.1.1.49), encoded by PSPTO_RS01265 or ppc.
- H(+) + oxaloacetate + GTP ⇌ CO(2) + GDP(2-) + phosphoenolpyruvate in the intracellular. GTP:oxaloacetate carboxy-lyase (adding GTP;phosphoenolpyruvate-forming) (EC 4.1.1.32), encoded by PSPTO_RS01265 or ppc.
- H(+) + CO(2) + reduced ferredoxin + acetyl-CoA(4-) ⇌ CoA + oxidized ferredoxin + pyruvate in the intracellular. pyruvate:ferredoxin 2-oxidoreductase (CoA-acetylating) (EC 1.2.7.-, 1.2.7.1), encoded by lpdA or aceE or PSPTO_RS20010 or aceE or aceF.
- pyruvate + ATP ⇌ H(+) + ADP + phosphoenolpyruvate in the intracellular. ATP:pyruvate 2-O-phosphotransferase (EC 2.7.1.40), encoded by pyk or ndk or ppsA.
- H2O + phosphoenolpyruvate ⇌ 2-phospho-D-glycerate in the intracellular. 2-phospho-D-glycerate hydro-lyase (phosphoenolpyruvate-forming) (EC 4.2.1.11), encoded by eno or eno.
- 3-phospho-D-glycerate ⇌ 2-phospho-D-glycerate in the intracellular. 2-Phospho-D-glycerate 2,3-phosphomutase (EC 5.4.2.1, 5.4.2.4), encoded by gpmI.
- H(+) + CO(2) + phosphoenolpyruvate + IDP ⇌ ITP(3-) + oxaloacetate in the intracellular. ITP:oxaloacetate carboxy-lyase (adding ITP; phosphoenolpyruvate-forming) (EC 4.1.1.32, 4.1.1.49), encoded by PSPTO_RS01265 or ppc.
- H(+) + NADH(2-) + Enzyme N6-(lipoyl)lysine ⇌ dihydrolipoylprotein + NAD(+) in the intracellular. enzyme N6-(dihydrolipoyl)lysine:NAD+ oxidoreductase (EC 1.8.1.4), encoded by lpdA or PSPTO_RS11425 or odhB or aceE or PSPTO_RS20010 or aceE or aceF.
- H2O + D-fructofuranose 1,6-bisphosphate(4-) ⇌ beta-D-fructofuranose 6-phosphate(2-) + phosphate in the intracellular. D-Fructose-1,6-bisphosphate 1-phosphohydrolase (EC 3.1.3.11), encoded by PSPTO_RS26705.
- beta-D-fructofuranose 6-phosphate(2-) ⇌ alpha-D-glucose 6-phosphate(2-) in the intracellular. alpha-D-Glucose 6-phosphate ketol-isomerase (EC 5.3.1.9), encoded by pgi.
- alpha-D-glucose 6-phosphate(2-) ⇌ alpha-D-glucose 1-phosphate(2-) in the intracellular. alpha-D-Glucose 1-phosphate 1,6-phosphomutase (EC 5.4.2.10, 5.4.2.2, 5.4.2.5, 5.4.2.6, 5.4.2.8), encoded by PSPTO_0083 or pgm.
- alpha-D-glucose 6-phosphate(2-) ⇌ beta-D-glucose 6-phosphate(2-) in the intracellular. alpha-D-Glucose 6-phosphate ketol-isomerase (EC 5.1.3.15, 5.3.1.9), encoded by pgi or PSPTO_RS28455.
- beta-D-fructofuranose 6-phosphate(2-) ⇌ beta-D-glucose 6-phosphate(2-) in the intracellular. D-glucose-6-phosphate aldose-ketose-isomerase (EC 5.3.1.9), encoded by pgi.
- H(+) + beta-D-glucose 6-phosphate(2-) + ADP ⇌ beta-D-glucose + ATP in the intracellular. ATP:beta-D-glucose 6-phosphotransferase (EC 2.7.1.1, 2.7.1.2), encoded by PSPTO_RS06805.
- beta-D-glucose ⇌ alpha-D-glucose in the intracellular. D-glucose 1-epimerase (EC 5.1.3.3), encoded by PSPTO_RS13640.
- H(+) + alpha-D-glucose 6-phosphate(2-) + ADP ⇌ ATP + alpha-D-glucose in the intracellular. ATP:alpha-D-glucose 6-phosphotransferase (EC 2.7.1.1, 2.7.1.2), encoded by PSPTO_RS06805.
- H2O + alpha-D-glucose 6-phosphate(2-) ⇌ phosphate + alpha-D-glucose in the intracellular. alpha-D-Glucose 6-phosphate phosphohydrolase (EC 3.1.3.9), encoded by PSPTO_RS06805.
- an oligophosphate + alpha-D-glucose ⇌ an oligophosphate + alpha-D-glucose 6-phosphate(2-) in the intracellular. Polyphosphate:D-glucose 6-phosphotransferase (EC 2.7.1.63), encoded by PSPTO_RS06805.
- beta-D-glucose + an oligophosphate ⇌ an oligophosphate + beta-D-glucose 6-phosphate(2-) in the intracellular. Polyphosphate:D-glucose 6-phosphotransferase (EC 2.7.1.63), encoded by PSPTO_RS06805.
- H(+) + AMP + beta-D-glucose 6-phosphate(2-) ⇌ beta-D-glucose + ADP in the intracellular. ADP:D-glucose 6-phosphotransferase (EC 2.7.1.147), encoded by PSPTO_RS06805.
- H(+) + AMP + alpha-D-glucose 6-phosphate(2-) ⇌ ADP + alpha-D-glucose in the intracellular. ADP:D-glucose 6-phosphotransferase (EC 2.7.1.147), encoded by PSPTO_RS06805.
- H(+) + D-fructofuranose 1,6-bisphosphate(4-) + ADP ⇌ ATP + beta-D-fructofuranose 6-phosphate(2-) in the intracellular. ATP:D-fructose-6-phosphate 1-phosphotransferase (EC 2.7.1.11), encoded by PSPTO_RS26705.
- H(+) + AMP + D-fructofuranose 1,6-bisphosphate(4-) ⇌ ADP + beta-D-fructofuranose 6-phosphate(2-) in the intracellular. ADP:D-fructose-6-phosphate 1-phosphotransferase (EC 2.7.1.146), encoded by PSPTO_RS26705.
- 3-phosphonato-D-glyceroyl phosphate(4-) + ADP ⇌ 3-phospho-D-glycerate + ATP in the intracellular. ATP:3-phospho-D-glycerate 1-phosphotransferase (EC 2.7.2.3), encoded by PSPTO_RS02035.

Genes: fba, exaC, amaB, PSPTO_RS18835, PSPTO_RS11340, PSPTO_RS08165, yiaY, aceE, PSPTO_RS20010, PSPTO_RS05165, ilvN, lpdA, aceF, pyk, ndk, ppsA, eno, gpmI, gap, PSPTO_RS10885, tpiA, PSPTO_RS26705, pgi, PSPTO_0083, pgm, PSPTO_RS06805, PSPTO_RS28455, PSPTO_RS13640, PSPTO_RS11425, odhB, PSPTO_RS02035, PSPTO_RS01265, ppc, acs